yeast (jcapels/SLIMErpy): Reactions with no subsystem (part 2 of 11)
Organism: an organism or community that the file does not name
2253 reactions.

reaction | equation | compartment | EC | gene rule | PMID
ribonucleoside-triphosphate reductase (GTP) | GTP + TRX1 -> dGTP + H2O + TRX1 disulphide | cytosol | - | - | -
nucleoside-triphosphatase (dGTP) | dGTP + H2O -> dGDP + H+ + phosphate | cytosol | - | - | -
deoxyguanylate kinase (dGMP:ATP) | ATP + dGMP <-> ADP + dGDP | cytosol | - | - | -
nucleoside diphosphate kinase | ATP + dGDP -> ADP + dGTP | cytosol | - | - | -
nucleoside-diphosphatase (dGDP) | dGDP + H2O -> dGMP + H+ + phosphate | cytosol | - | - | -
5'-nucleotidase (dGMP) | dGMP + H2O -> 2'-deoxyguanosine + phosphate | cytosol | - | - | -
ribonucleoside-triphosphate reductase (UTP) | UTP + TRX1 -> dUTP + H2O + TRX1 disulphide | cytosol | - | - | -
ribonucleotide reductase | ADP + TRX1 -> dADP + H2O + TRX1 disulphide | cytosol | - | - | -
ribonucleotide reductase | GDP + TRX1 -> dGDP + H2O + TRX1 disulphide | cytosol | - | - | -
nucleoside triphosphatase | CTP + H2O -> CDP + H+ + phosphate | cytosol | - | - | -
phosphoethanolamine cytidyltransferase | CTP + H+ + O-phosphoethanolamine -> CDP-ethanolamine + diphosphate | cytosol | - | - | -
glutaminase | H2O + L-glutamine -> ammonium + L-glutamate | cytosol | - | - | -
glutamine-fructose-6-phosphate transaminase | D-fructose 6-phosphate + L-glutamine -> alpha-D-glucosamine 6-phosphate + L-glutamate | cytosol | - | - | -
glucosamine-6-phosphate deaminase | alpha-D-glucosamine 6-phosphate + H2O -> ammonium + D-fructose 6-phosphate | cytosol | - | - | -
6-phosphofructo-2-kinase | ATP + D-fructose 6-phosphate -> ADP + beta-D-fructose 2,6-bisphosphate + H+ | cytosol | - | - | -
fructose-2,6-bisphosphate 2-phosphatase | beta-D-fructose 2,6-bisphosphate + H2O -> D-fructose 6-phosphate + phosphate | cytosol | - | - | -
glucose-6-phosphate isomerase | D-glucose 6-phosphate <-> D-fructose 6-phosphate | cytosol | - | - | -
mannose-6-phosphate isomerase | D-mannose 6-phosphate <-> D-fructose 6-phosphate | cytosol | - | - | -
phosphofructokinase | ATP + D-fructose 6-phosphate -> ADP + D-fructose 1,6-bisphosphate + H+ | cytosol | - | - | -
fructose-bisphosphatase | D-fructose 1,6-bisphosphate + H2O -> D-fructose 6-phosphate + phosphate | cytosol | - | - | -
transaldolase | glyceraldehyde 3-phosphate + sedoheptulose 7-phosphate <-> D-erythrose 4-phosphate + D-fructose 6-phosphate | cytosol | - | - | -
transketolase 2 | D-erythrose 4-phosphate + D-xylulose 5-phosphate <-> D-fructose 6-phosphate + glyceraldehyde 3-phosphate | cytosol | - | - | -
glyceraldehyde-3-phosphate dehydrogenase | glyceraldehyde 3-phosphate + NAD + phosphate <-> 1,3-bisphospho-D-glycerate + H+ + NADH | cytosol | - | - | -
diphosphoglyceromutase | 1,3-bisphospho-D-glycerate <-> 2,3-bisphospho-D-glyceric acid + H+ | cytosol | - | - | -
phosphoglycerate kinase | 1,3-bisphospho-D-glycerate + ADP <-> 3-phosphoglycerate + ATP | cytosol | - | - | -
phosphoglycerate dehydrogenase | 3-phosphoglycerate + NAD -> 3-phospho-hydroxypyruvate + H+ + NADH | cytosol | - | - | -
phosphoglycerate mutase | 3-phosphoglycerate <-> 2-phospho-D-glyceric acid | cytosol | - | - | -
enolase | 2-phospho-D-glyceric acid <-> H2O + phosphoenolpyruvate | cytosol | - | - | -
pyruvate kinase | ADP + H+ + phosphoenolpyruvate -> ATP + pyruvate | cytosol | - | - | -
transketolase 1 | D-xylulose 5-phosphate + ribose-5-phosphate <-> glyceraldehyde 3-phosphate + sedoheptulose 7-phosphate | cytosol | - | - | -
triose-phosphate isomerase | dihydroxyacetone phosphate <-> glyceraldehyde 3-phosphate | cytosol | - | - | -
phosphofructokinase (s7p) | ATP + sedoheptulose 7-phosphate -> ADP + H+ + sedoheptulose 1,7-bisphosphate | cytosol | - | - | -
sedoheptulose bisphosphatase | sedoheptulose 1,7-bisphosphate -> phosphate + sedoheptulose 7-phosphate | cytosol | - | - | -
N-acetylglucosamine-6-phosphate synthase | acetyl-CoA + alpha-D-glucosamine 6-phosphate <-> CoA + H+ + N-acetyl-D-glucosamine 6-phosphate | cytosol | - | - | -
phosphoacetylglucosamine mutase | N-acetyl-D-glucosamine 6-phosphate <-> N-acetyl-alpha-D-glucosamine 1-phosphate | cytosol | - | - | -
UDP-N-acetylglucosamine diphosphorylase | H+ + N-acetyl-alpha-D-glucosamine 1-phosphate + UTP <-> diphosphate + UDP-N-acetyl-alpha-D-glucosamine | cytosol | - | - | -
chitin synthase | UDP-N-acetyl-alpha-D-glucosamine -> chitin + H+ + UDP | cytosol | - | - | -
phosphoglucosamine mutase | alpha-D-glucosamine 1-phosphate <-> alpha-D-glucosamine 6-phosphate | cytosol | - | - | -
GMP synthase | ATP + H2O + L-glutamine + xanthosine-5-phosphate -> AMP + diphosphate + GMP + 2 H+ + L-glutamate | cytosol | - | - | -
guanylate kinase | ATP + GMP -> ADP + GDP | cytosol | - | - | -
5'-nucleotidase (GMP) | GMP + H2O -> guanosine + phosphate | cytosol | - | - | -
guanosine phosphorylase | guanosine + phosphate <-> alpha-D-ribose 1-phosphate + guanine | cytosol | - | - | -
pyrimidine-nucleoside phosphorylase (uracil) | phosphate + uridine <-> alpha-D-ribose 1-phosphate + uracil | cytosol | - | - | -
uracil phosphoribosyltransferase | PRPP + uracil -> diphosphate + UMP | cytosol | - | - | -
5'-nucleotidase (UMP) | H2O + UMP -> phosphate + uridine | cytosol | - | - | -
uridine kinase (ATP:uridine) | ATP + uridine -> ADP + H+ + UMP | cytosol | - | - | -
UMP kinase | ATP + UMP -> ADP + UDP | cytosol | - | - | -
RNA pseudoreaction | 0.046 AMP + 0.0447 CMP + 0.046 GMP + 0.0599 UMP -> RNA | cytosol | - | - | -
uridine kinase (GTP:uridine) | GTP + uridine -> GDP + H+ + UMP | cytosol | - | - | -
uridine hydrolase | H2O + uridine -> D-ribose + uracil | cytosol | - | - | -
ribokinase | ATP + D-ribose -> ADP + H+ + ribose-5-phosphate | cytosol | - | - | -
ribose-5-phosphate isomerase | D-ribulose 5-phosphate <-> ribose-5-phosphate | cytosol | - | - | -
yUMP synthetase | ribose-5-phosphate + uracil <-> H2O + pseudouridine 5'-phosphate | cytosol | - | - | -
guanine deaminase | guanine + H+ + H2O -> 9H-xanthine + ammonium | cytosol | - | - | -
xanthine phosphoribosyltransferase | 9H-xanthine + PRPP -> diphosphate + xanthosine-5-phosphate | cytosol | - | - | -
5'-nucleotidase (XMP) | H2O + xanthosine-5-phosphate -> phosphate + xanthosine | cytosol | - | - | -
guanine phosphoribosyltransferase | guanine + PRPP -> diphosphate + GMP | cytosol | - | - | -
guanosine kinase | ATP + guanosine -> ADP + GMP + H+ | cytosol | - | - | -
Imidazole-glycerol-3-phosphate synthase | 5-[(5-phospho-1-deoxy-D-ribulos-1-ylamino)methylideneamino]-1-(5-phospho-D-ribosyl)imidazole-4-carboxamide + L-glutamine -> AICAR + D-erythro-1-(imidazol-4-yl)glycerol 3-phosphate + H+ + L-glutamate | cytosol | - | - | -
imidazoleglycerol-phosphate dehydratase | D-erythro-1-(imidazol-4-yl)glycerol 3-phosphate -> 3-(imidazol-4-yl)-2-oxopropyl dihydrogen phosphate + H2O | cytosol | - | - | -
NAD synthase | ATP + deamido-NAD(+) + H2O + L-glutamine -> AMP + diphosphate + H+ + L-glutamate + NAD | cytosol | - | - | -
phosphoribosylpyrophosphate amidotransferase | H2O + L-glutamine + PRPP -> 5-phosphoribosylamine + diphosphate + L-glutamate | cytosol | - | - | -
spontaneous kynurenic acid to quinaldic acid | kynurenic acid -> quinaldic acid | cytosol | - | - | -
chorismate mutase | chorismate -> prephenate | cytosol | - | - | -
prephenate dehydratase | H+ + prephenate -> CO2 + H2O + keto-phenylpyruvate | cytosol | - | - | -
chorismate pyruvate lyase | chorismate -> 4-hydroxybenzoate + pyruvate | cytosol | - | - | -
CAAX farnesyltransferase | 4-hydroxybenzoate + nonaprenyl diphosphate <-> diphosphate + 2 H+ + nonaprenyl 4-hydroxybenzoate | cytosol | - | - | -
dihydoorotic acid dehydrogenase | (S)-dihydroorotate + fumarate -> orotate + succinate | cytosol | - | - | -
orotate phosphoribosyltransferase | diphosphate + orotidine 5'-(dihydrogen phosphate) <-> orotate + PRPP | cytosol | - | - | -
ATP phosphoribosyltransferase | ATP + PRPP -> 5-phosphoribosyl-ATP + diphosphate | cytosol | - | - | -
phosphoribosyl-ATP pyrophosphatase | 5-phosphoribosyl-ATP + H2O -> 1-(5-phosphoribosyl)-5'-AMP + diphosphate + H+ | cytosol | - | - | -
phosphoribosyl-AMP cyclohydrolase | 1-(5-phosphoribosyl)-5'-AMP + H2O -> 1-(5-phospho-D-ribosyl)-5-[(5-phospho-D-ribosylamino)methylideneamino]imidazole-4-carboxamide | cytosol | - | - | -
1-(5-phosphoribosyl)-5-[(5-phosphoribosylamino)methylideneamino)imidazole-4-carboxamide isomerase | 1-(5-phospho-D-ribosyl)-5-[(5-phospho-D-ribosylamino)methylideneamino]imidazole-4-carboxamide -> 5-[(5-phospho-1-deoxy-D-ribulos-1-ylamino)methylideneamino]-1-(5-phospho-D-ribosyl)imidazole-4-carboxamide | cytosol | - | - | -
hypoxanthine phosphoribosyltransferase (Hypoxanthine) | hypoxanthine + PRPP -> diphosphate + IMP | cytosol | - | - | -
IMP dehydrogenase | H2O + IMP + NAD -> H+ + NADH + xanthosine-5-phosphate | cytosol | - | - | -
NAPRtase | H+ + nicotinate + PRPP -> diphosphate + nicotinic acid D-ribonucleotide | cytosol | - | - | -
nicotinate-nucleotide adenylyltransferase | ATP + H+ + nicotinic acid D-ribonucleotide -> deamido-NAD(+) + diphosphate | cytosol | - | - | -
nicotinate-nucleotide diphosphorylase (carboxylating) | 2 H+ + PRPP + quinolinate -> CO2 + diphosphate + nicotinic acid D-ribonucleotide | cytosol | - | - | -
arginase | H2O + L-arginine -> ornithine + urea | cytosol | - | - | -
ornithine decarboxylase | H+ + ornithine -> CO2 + putrescine | cytosol | - | - | -
spermidine synthase | putrescine + S-adenosylmethioninamine -> 5'-S-methyl-5'-thioadenosine + H+ + spermidine | cytosol | - | - | -
5'-methylthioadenosine phosphorylase | 5'-S-methyl-5'-thioadenosine + phosphate -> adenine + S-methyl-5-thio-alpha-D-ribose 1-phosphate | cytosol | - | - | -
adenine deaminase | adenine + H+ + H2O -> ammonium + hypoxanthine | cytosol | - | - | -
5-methylthioribose-1-phosphate isomerase | S-methyl-5-thio-alpha-D-ribose 1-phosphate <-> S-methyl-5-thio-D-ribulose 1-phosphate | cytosol | - | - | -
5-methylthio-5-deoxy-D-ribulose 1-phosphate dehydratase | S-methyl-5-thio-D-ribulose 1-phosphate -> 5-(methylsulfanyl)-2,3-dioxopentyl phosphate + H2O | cytosol | - | - | -
2,3-diketo-5-methylthio-1-phosphopentane degradation reaction | 5-(methylsulfanyl)-2,3-dioxopentyl phosphate + 3 H2O -> 4-methylthio-2-oxobutanoate + formate + 6 H+ + phosphate | cytosol | - | - | -
spermine synthase | S-adenosylmethioninamine + spermidine -> 5'-S-methyl-5'-thioadenosine + H+ + spermine | cytosol | - | - | -
poylamine oxidase | H2O + oxygen + spermine -> 3-aminopropanal + hydrogen peroxide + spermidine | cytosol | - | - | -
aldehyde dehydrogenase (3-aminopropanal, NAD) | 3-aminopropanal + H2O + NAD -> beta-alanine + 2 H+ + NADH | cytosol | - | - | -
spermidine acetyltransferase | acetyl-CoA + spermidine -> CoA + H+ + N(1)-acetylspermidine | cytosol | - | - | -
polyamine oxidase | H2O + N(1)-acetylspermidine + oxygen -> 3-aminopropanal + hydrogen peroxide + N-acetylputrescine | cytosol | - | - | -
diamine transaminase | acetyl-CoA + spermine -> CoA + H+ + N(1)-acetylspermine | cytosol | - | - | -
poylamine oxidase | H2O + N(1)-acetylspermine + oxygen -> 3-aminopropanal + hydrogen peroxide + N(1)-acetylspermidine | cytosol | - | - | -
allantoate amidinohydrolase | allantoate + H2O <-> urea + ureidoglycolic acid | cytosol | - | - | -
urea carboxylase | ATP + bicarbonate + urea -> ADP + H+ + phosphate + urea-1-carboxylic acid | cytosol | - | - | -
allophanate hydrolase | 3 H+ + H2O + urea-1-carboxylic acid -> 2 ammonium + 2 CO2 | cytosol | - | - | -
ureidoglycolate hydrolase | 2 H+ + H2O + ureidoglycolic acid -> 2 ammonium + CO2 + glyoxylate | cytosol | - | - | -
malate synthase | acetyl-CoA + glyoxylate + H2O -> (S)-malate + CoA + H+ | cytosol | - | - | -
adenosine kinase | adenosine + ATP -> ADP + AMP + H+ | cytosol | - | - | -
adenosylmethionine decarboxylase | H+ + S-adenosyl-L-methionine -> CO2 + S-adenosylmethioninamine | cytosol | - | - | -
diphthine synthase | 2-(3-amino-3-carboxypropyl)-L-histidine + S-adenosyl-L-methionine -> 2-[3-carboxy-3-(methylammonio)propyl]-L-histidine + H+ + S-adenosyl-L-homocysteine | cytosol | - | - | -
nicotinamide N-methyltransferase | nicotinamide + S-adenosyl-L-methionine -> 1-methylnicotinamide + S-adenosyl-L-homocysteine | cytosol | - | - | -
S-adenosyl-methionine delta-24-sterol-c-methyltransferase | S-adenosyl-L-methionine + zymosterol -> fecosterol + H+ + S-adenosyl-L-homocysteine | cytosol | - | - | -
C-8 sterol isomerase | fecosterol -> episterol | cytosol | - | - | -
C-5 sterol desaturase | episterol + H+ + NADPH + oxygen -> ergosta-5,7,24(28)-trien-3beta-ol + 2 H2O + NADP(+) | cytosol | - | - | -
C-22 sterol desaturase (NADP) | ergosta-5,7,24(28)-trien-3beta-ol + H+ + NADPH + oxygen -> ergosta-5,7,22,24(28)-tetraen-3beta-ol + 2 H2O + NADP(+) | cytosol | - | - | -
lipid pseudoreaction | 0.001583 1-phosphatidyl-1D-myo-inositol + 5.6e-05 14-demethyllanosterol + 0.000417 complex sphingolipid + 9.6e-05 episterol + 0.000125 ergosta-5,7,22,24(28)-tetraen-3beta-ol + 0.0056 ergosterol + 0.000812 ergosterol ester + 0.000206 fatty acid + 0.000114 fecosterol + 3.2e-05 lanosterol + 0.00039 phosphatidyl-L-serine + 0.00288 phosphatidylcholine + 0.000697 phosphatidylethanolamine + 0.000781 triglyceride + 1.5e-05 zymosterol -> lipid | cytosol | - | - | -
trans-aconitate 3-methyltransferase | S-adenosyl-L-methionine + trans-aconitate -> (2E)-3-(methoxycarbonyl)pent-2-enedioic acid + S-adenosyl-L-homocysteine | cytosol | - | - | -
uroporphyrinogen methyltransferase | 2 S-adenosyl-L-methionine + uroporphyrinogen III -> H+ + precorrin-2 + 2 S-adenosyl-L-homocysteine | cytosol | - | - | -
sirohydrochlorin dehydrogenase | NAD + precorrin-2 -> H+ + NADH + sirohydrochlorin | cytosol | - | - | -
sirohydrochlorin ferrochetalase | iron + sirohydrochlorin -> 3 H+ + siroheme | cytosol | - | - | -
cholestenol delta-isomerase, lumped reaction | oxygen + S-adenosyl-L-methionine + zymosterol -> ergosta-5,7,22,24(28)-tetraen-3beta-ol + H+ + 2 H2O + S-adenosyl-L-homocysteine | cytosol | - | - | -
shikimate kinase | ATP + shikimate -> 3-phosphoshikimic acid + ADP + H+ | cytosol | - | - | -
methylglyoxal synthase | dihydroxyacetone phosphate -> methylglyoxal + phosphate | cytosol | - | - | -
L-lactaldehyde:NADP+ 1-oxidoreductase | H+ + methylglyoxal + NADPH -> (S)-lactaldehyde + NADP(+) | cytosol | - | - | -
lactaldehyde dehydrogenase | (S)-lactaldehyde + H2O + NAD -> (S)-lactate + 2 H+ + NADH | cytosol | - | - | -
L-tryptophan:oxygen 2,3-oxidoreductase (decyclizing) | L-tryptophan + oxygen -> N-formyl-L-kynurenine | cytosol | - | - | -
N-formyl-L-kynurenine amidohydrolase | H2O + N-formyl-L-kynurenine -> formate + H+ + L-kynurenine | cytosol | - | - | -
kynureninase | H2O + L-kynurenine -> anthranilate + H+ + L-alanine | cytosol | - | - | -
kynurenine 3-monooxygenase | H+ + L-kynurenine + NADPH + oxygen -> 3-hydroxy-L-kynurenine + H2O + NADP(+) | cytosol | - | - | -
3-hydroxy-L-kynurenine hydrolase | 3-hydroxy-L-kynurenine + H2O -> 3-hydroxyanthranilate + L-alanine | cytosol | - | - | -
3-hydroxyanthranilate 3,4-dioxygenase | 3-hydroxyanthranilate + oxygen -> 2-amino-3-carboxymuconate-6-semialdehyde + H+ | cytosol | - | - | -
spontaneous 2-amino-3-carboxymuconate-6-semialdehyde to quinolinate | 2-amino-3-carboxymuconate-6-semialdehyde -> H2O + quinolinate | cytosol | - | - | -
4-amino-5-hydroxymethyl-2-methylpyrimidine synthetase | 5'-phosphoribosyl-5-aminoimidazole + 2 H+ -> 4-amino-5-hydroxymethyl-2-methylpyrimidine + glycolaldehyde + phosphate | cytosol | - | - | -
fatty-acyl-CoA synthase (n-C18:0CoA) | acetyl-CoA + 24 H+ + 8 malonyl-CoA + 16 NADPH -> 8 CO2 + 8 CoA + 8 H2O + 16 NADP(+) + stearoyl-CoA | cytosol | - | - | -
carnitine O-acetyltransferase | (R)-carnitine + acetyl-CoA -> CoA + O-acetylcarnitine | cytosol | - | - | -
L-2-amino-3-oxobutanoate decarboxylation (spontaneous) | H+ + L-2-amino-3-oxobutanoate -> aminoacetone + CO2 | cytosol | - | - | -
Aminoacetone:oxygen oxidoreductase(deaminating)(flavin-containing) | aminoacetone + H2O + oxygen -> ammonium + hydrogen peroxide + methylglyoxal | cytosol | - | - | -
L-aminoadipate-semialdehyde dehydrogenase (NADPH) | ATP + H+ + L-2-aminoadipate + NADPH -> AMP + diphosphate + L-allysine + NADP(+) | cytosol | - | - | -
ribulose 5-phosphate 3-epimerase | D-ribulose 5-phosphate <-> D-xylulose 5-phosphate | cytosol | - | - | -
isopentenyl-diphosphate D-isomerase | isopentenyl diphosphate <-> prenyl diphosphate | cytosol | - | - | -
mevalonate kinase (gtp) | (R)-mevalonate + GTP -> (R)-5-phosphomevalonic acid + GDP + H+ | cytosol | - | - | -
mevalonate kinase (UTP) | (R)-mevalonate + UTP -> (R)-5-phosphomevalonic acid + H+ + UDP | cytosol | - | - | -
2-deoxy-D-arabino-heptulosonate 7-phosphate synthetase | D-erythrose 4-phosphate + H2O + phosphoenolpyruvate -> 7-phospho-2-dehydro-3-deoxy-D-arabino-heptonic acid + phosphate | mitochondrion | - | - | -
2-oxo-4-methyl-3-carboxypentanoate decarboxylation | (2S)-2-isopropyl-3-oxosuccinate + H+ -> 4-methyl-2-oxopentanoate + CO2 | mitochondrion | - | - | -
leucine transaminase | 2-oxoglutarate + L-leucine <-> 4-methyl-2-oxopentanoate + L-glutamate | mitochondrion | - | - | -
1-pyrroline-5-carboxylate dehydrogenase | 1-pyrroline-5-carboxylate + 2 H2O + NAD <-> H+ + L-glutamate + NADH | mitochondrion | - | - | -
acteylornithine transaminase | 2-acetamido-5-oxopentanoate + L-glutamate -> 2-oxoglutarate + N(2)-acetyl-L-ornithine | mitochondrion | - | - | -
isoleucine transaminase | 2-oxoglutarate + L-isoleucine <-> (S)-3-methyl-2-oxopentanoate + L-glutamate | mitochondrion | - | - | -
aspartate transaminase | L-glutamate + oxaloacetate -> 2-oxoglutarate + L-aspartate | mitochondrion | - | - | -
L-alanine transaminase | 2-oxoglutarate + L-alanine <-> L-glutamate + pyruvate | mitochondrion | - | - | -
glutamyl-tRNA synthetase | ATP + L-glutamate + tRNA(Glu), mitchondrial -> AMP + diphosphate + Glu-tRNA(Glu) | mitochondrion | - | - | -
N-acteylglutamate synthase | acetyl-CoA + L-glutamate -> CoA + H+ + N-acetyl-L-glutamate | mitochondrion | - | - | -
acetylglutamate kinase | ATP + N-acetyl-L-glutamate -> ADP + N-acetyl-L-gamma-glutamyl phosphate | mitochondrion | - | - | -
N-acetyl-g-glutamyl-phosphate reductase | H+ + N-acetyl-L-gamma-glutamyl phosphate + NADPH -> 2-acetamido-5-oxopentanoate + NADP(+) + phosphate | mitochondrion | - | - | -
aldehyde dehydrogenase (acetylaldehyde, NADP) | acetaldehyde + H2O + NADP(+) -> acetate + 2 H+ + NADPH | mitochondrion | - | - | -
acetyl-CoA synthetase | acetate + ATP + CoA -> acetyl-CoA + AMP + diphosphate | mitochondrion | - | - | -
2-isopropylmalate synthase | 3-methyl-2-oxobutanoate + acetyl-CoA + H2O -> 2-isopropylmalate + CoA + H+ | mitochondrion | - | - | -
acetyl-CoA ACP transacylase | acetyl-CoA + ACP1 <-> acetyl-ACP + CoA | mitochondrion | - | - | -
B-ketoacyl-ACP synthase (acetoacetyl-ACP) | acetyl-ACP + carboxyacetyl-ACP + H+ -> CO2 + ACP1 + acetoacetyl-ACP | mitochondrion | - | - | -
malonyl-CoA-ACP transacylase | malonyl-CoA + ACP1 <-> carboxyacetyl-ACP + CoA | mitochondrion | - | - | -
B-ketoacyl-ACP synthase (3-oxo-hexanoyl-ACP) | carboxyacetyl-ACP + H+ + butanoyl-ACP -> CO2 + ACP1 + 3-oxo-hexanoyl-ACP | mitochondrion | - | - | -
3-oxoacyl-ACP reductase (3-hydroxyhexanoyl-ACP) | H+ + NADPH + 3-oxo-hexanoyl-ACP -> NADP(+) + 3-hydroxyhexanoyl-ACP | mitochondrion | - | - | -
aldehyde dehydrogenase (indole-3-acetaldehyde, NADP) | H2O + indol-3-ylacetaldehyde + NADP(+) -> 2 H+ + indole-3-acetate + NADPH | mitochondrion | - | - | -
malic enzyme (NADP) | (S)-malate + NADP(+) -> CO2 + NADPH + pyruvate | mitochondrion | - | - | -
2-aceto-2-hydroxybutanoate synthase | 2-oxobutanoate + H+ + pyruvate -> (S)-2-acetyl-2-hydroxybutanoate + CO2 | mitochondrion | - | - | -
ketol-acid reductoisomerase (2-aceto-2-hydroxybutanoate) | (S)-2-acetyl-2-hydroxybutanoate + H+ + NADPH -> (2R,3R)-2,3-dihydroxy-3-methylpentanoate + NADP(+) | mitochondrion | - | - | -
dihydroxy-acid dehydratase (2,3-dihydroxy-3-methylpentanoate) | (2R,3R)-2,3-dihydroxy-3-methylpentanoate -> (S)-3-methyl-2-oxopentanoate + H2O | mitochondrion | - | - | -
methylenetetrahydrofolate dehydrogenase (NADP) | 5,10-methylenetetrahydrofolate + NADP(+) <-> 5,10-methenyl-THF + NADPH | mitochondrion | - | - | -
methenyltetrahydrifikate cyclohydrolase | 5,10-methenyl-THF + H2O <-> 10-formyl-THF + H+ | mitochondrion | - | - | -
formate-tetrahydrofolate ligase | ATP + formate + THF <-> 10-formyl-THF + ADP + phosphate | mitochondrion | - | - | -
methionyl-tRNA formyltransferase | 10-formyl-THF + Met-tRNA(Met) -> fMet-tRNA(fMet) + H+ + THF | mitochondrion | - | - | -
glycine cleavage system | L-glycine + NAD + THF -> 5,10-methylenetetrahydrofolate + ammonium + CO2 + NADH | mitochondrion | - | - | -
3-methyl-2-oxobutanoate hydroxymethyltransferase | 3-methyl-2-oxobutanoate + 5,10-methylenetetrahydrofolate + H2O -> 2-dehydropantoate + THF | mitochondrion | - | - | -
glycine hydroxymethyltransferase | L-serine + THF <-> 5,10-methylenetetrahydrofolate + H2O + L-glycine | mitochondrion | - | - | -
5-aminolevulinate synthase | H+ + L-glycine + succinyl-CoA -> 5-aminolevulinate + CO2 + CoA | mitochondrion | - | - | -
glycine-cleavage complex (lipoamide) | H+ + L-glycine + lipoamide -> CO2 + S(8)-aminomethyldihydrolipoamide | mitochondrion | - | - | -
glycine-cleavage system (lipoamide) | S(8)-aminomethyldihydrolipoamide + THF -> 5,10-methylenetetrahydrofolate + ammonium + dihydrolipoamide | mitochondrion | - | - | -
glycine-cleavage complex (lipoamide) | dihydrolipoamide + NAD -> H+ + lipoamide + NADH | mitochondrion | - | - | -
oxoglutarate dehydrogenase (lipoamide) | 2-oxoglutarate + H+ + lipoamide -> CO2 + S(8)-succinyldihydrolipoamide | mitochondrion | - | - | -
oxoglutarate dehydrogenase (dihydrolipoamide S-succinyltransferase) | CoA + S(8)-succinyldihydrolipoamide -> dihydrolipoamide + succinyl-CoA | mitochondrion | - | - | -
succinate-CoA ligase (ADP-forming) | ADP + phosphate + succinyl-CoA -> ATP + CoA + succinate | mitochondrion | - | - | -
fumarate reductase | FADH2 + fumarate <-> FAD + succinate | mitochondrion | - | - | -
succinate dehydrogenase (ubiquinone-6) | succinate + ubiquinone-6 <-> fumarate + ubiquinol-6 | mitochondrion | - | - | -
fumarase | fumarate + H2O <-> (S)-malate | mitochondrion | - | - | -
malate dehydrogenase | (S)-malate + NAD <-> H+ + NADH + oxaloacetate | mitochondrion | - | - | -
2-methylcitrate synthase | H2O + oxaloacetate + propionyl-CoA -> 2-methylcitrate + CoA + H+ | mitochondrion | - | - | -
aconitase | 2-methylcitrate <-> (2S,3R)-3-hydroxybutane-1,2,3-tricarboxylic acid | mitochondrion | - | - | -
methylisocitrate lyase | (2S,3R)-3-hydroxybutane-1,2,3-tricarboxylic acid -> pyruvate + succinate | mitochondrion | - | - | -
acetolactate synthase | H+ + 2 pyruvate -> 2-acetyllactic acid + CO2 | mitochondrion | - | - | -
acetohydroxy acid isomeroreductase | 2-acetyllactic acid + H+ + NADPH -> (R)-2,3-dihydroxy-3-methylbutanoate + NADP(+) | mitochondrion | - | - | -
dihydroxy-acid dehydratase (2,3-dihydroxy-3-methylbutanoate) | (R)-2,3-dihydroxy-3-methylbutanoate -> 3-methyl-2-oxobutanoate + H2O | mitochondrion | - | - | -
valine transaminase, mitochondiral | 2-oxoglutarate + L-valine <-> 3-methyl-2-oxobutanoate + L-glutamate | mitochondrion | - | - | -
ornithine transacetylase | L-glutamate + N(2)-acetyl-L-ornithine -> N-acetyl-L-glutamate + ornithine | mitochondrion | - | - | -
isocitrate dehydrogenase | isocitrate + NADP(+) -> 2-oxoglutarate + CO2 + NADPH | mitochondrion | - | - | -
L-erythro-4-hydroxyglutamate:2-oxoglutarate aminotransferase | 2-oxoglutarate + erythro-4-hydroxy-L-glutamic acid -> 4-hydroxy-2-oxoglutarate + L-glutamate | mitochondrion | - | - | -
homocitrate synthase | 2-oxoglutarate + acetyl-CoA + H2O -> CoA + H+ + homocitrate | mitochondrion | - | - | -
2-methylcitrate dehydratase | homocitrate <-> but-1-ene-1,2,4-tricarboxylic acid + H2O | mitochondrion | - | - | -
homoacontinate hydratase | but-1-ene-1,2,4-tricarboxylic acid + H2O <-> homoisocitrate | mitochondrion | - | - | -
homoisocitrate dehydrogenase | homoisocitrate + NAD -> 2-oxoadipic acid + CO2 + H+ + NADH | mitochondrion | - | - | -
pyruvate dehydrogenase | CoA + NAD + pyruvate -> acetyl-CoA + CO2 + NADH | mitochondrion | - | - | -
acetyl-CoA C-acetyltransferase | 2 acetyl-CoA -> acetoacetyl-CoA + CoA | mitochondrion | - | - | -
hydroxymethylglutaryl CoA synthase | acetoacetyl-CoA + acetyl-CoA + H2O -> 3-hydroxy-3-methylglutaryl-CoA + CoA + H+ | mitochondrion | - | - | -
acetyl-Coa carboxylase | acetyl-CoA + ATP + bicarbonate -> ADP + H+ + malonyl-CoA + phosphate | mitochondrion | - | - | -
acetyl-CoA hydrolase | acetyl-CoA + H2O -> acetate + CoA + H+ | mitochondrion | - | - | -
succinyl-CoA:acetate CoA transferase | acetate + succinyl-CoA <-> acetyl-CoA + succinate | mitochondrion | - | - | -
citrate synthase | acetyl-CoA + H2O + oxaloacetate -> citrate + CoA + H+ | mitochondrion | - | - | -
citrate to cis-aconitate(3-) | citrate <-> cis-aconitate + H2O | mitochondrion | - | - | -
cis-aconitate(3-) to isocitrate | cis-aconitate + H2O <-> isocitrate | mitochondrion | - | - | -
isocitrate dehydrogenase (NAD+) | isocitrate + NAD -> 2-oxoglutarate + CO2 + NADH | mitochondrion | - | - | -
spontaneous cis-aconitate(3-) to trans-aconitate | cis-aconitate <-> trans-aconitate | mitochondrion | - | - | -
malic enzyme (NAD) | (S)-malate + NAD -> CO2 + NADH + pyruvate | mitochondrion | - | - | -
glycine-cleavage complex (lipoylprotein) | H+ + L-glycine + lipoylprotein -> CO2 + S(8)-aminomethyldihydrolipoylprotein | mitochondrion | - | - | -
glycine-cleavage complex (lipoylprotein) | S(8)-aminomethyldihydrolipoylprotein + THF -> 5,10-methylenetetrahydrofolate + ammonium + dihydrolipoylprotein | mitochondrion | - | - | -
glycine-cleavage complex (lipoylprotein) | dihydrolipoylprotein + NAD -> H+ + lipoylprotein + NADH | mitochondrion | - | - | -
tetrahydrofolate aminomethyltransferase | 5,10-methenyl-THF + H2O -> 5-formyltetrahydrofolic acid + H+ | mitochondrion | - | - | -
5-formethyltetrahydrofolate cyclo-ligase | 5-formyltetrahydrofolic acid + ATP -> 5,10-methenyl-THF + ADP + phosphate | mitochondrion | - | - | -
3-hydroxyacyl-thioester dehydratase (trans-hex-2-enoyl-ACP) | 3-hydroxyhexanoyl-ACP <-> H2O + trans-hex-2-enoyl-ACP | mitochondrion | - | - | -
enoyl-ACP reductase (hexanoyl-ACP) | H+ + NADPH + trans-hex-2-enoyl-ACP -> NADP(+) + hexanoyl-ACP | mitochondrion | - | - | -
B-ketoacyl-ACP synthase (3-oxo-octanoyl-ACP) | carboxyacetyl-ACP + H+ + hexanoyl-ACP -> CO2 + ACP1 + 3-oxo-octanoyl-ACP | mitochondrion | - | - | -
3-oxoacyl-ACP reductase (3-hydroxyoctanoyl-ACP) | H+ + NADPH + 3-oxo-octanoyl-ACP -> NADP(+) + 3-hydroxyoctanoyl-ACP | mitochondrion | - | - | -
3-hydroxyacyl-thioester dehydratase (trans-oct-2-enoyl-ACP) | 3-hydroxyoctanoyl-ACP <-> H2O + trans-oct-2-enoyl-ACP | mitochondrion | - | - | -
enoyl-ACP reductase (octanoyl-ACP) | H+ + NADPH + trans-oct-2-enoyl-ACP -> NADP(+) + octanoyl-ACP | mitochondrion | - | - | -
3-oxoacyl-ACP reductase (3-hydroxybutanoyl-ACP) | H+ + NADPH + acetoacetyl-ACP -> NADP(+) + 3-hydroxybutanoyl-ACP | mitochondrion | - | - | -
3-hydroxyacyl-thioester dehydratase (trans-but-2-enoyl-ACP) | 3-hydroxybutanoyl-ACP <-> H2O + trans-but-2-enoyl-ACP | mitochondrion | - | - | -
enoyl-ACP reductase (butanoyl-ACP) | H+ + NADPH + trans-but-2-enoyl-ACP -> NADP(+) + butanoyl-ACP | mitochondrion | - | - | -
Aspartyl-tRNA synthetase | ATP + L-aspartate + tRNA(Asp), mitchondrial -> AMP + Asp-tRNA(Asp) + diphosphate | mitochondrion | - | - | -
3',5'-cyclic-nucleotide phosphodiesterase | 3',5'-cyclic dAMP + H2O -> dAMP + H+ | cytosol | - | - | -
5'-nucleotidase (dAMP) | dAMP + H2O -> 2'-deoxyadenosine + phosphate | cytosol | - | - | -
deoxyadenosine deaminase | 2'-deoxyadenosine + H+ + H2O -> 2'-deoxyinosine + ammonium | cytosol | - | - | -
3',5'-cyclic-nucleotide phosphodiesterase | 3',5'-cyclic IMP + H2O -> H+ + IMP | cytosol | - | - | -
3',5'-cyclic-nucleotide phosphodiesterase | 3',5'-cyclic GMP + H2O -> GMP + H+ | cytosol | - | - | -
3',5'-cyclic-nucleotide phosphodiesterase | 3',5'-cyclic CMP + H2O -> CMP + H+ | cytosol | - | - | -
3-hexaprenyl-4,5-dihydroxybenzoate hydroxylase | 3-hexaprenyl-4-hydroxybenzoic acid + 0.5 oxygen -> 3-hexaprenyl-4,5-dihydroxybenzoic acid | cytosol | - | - | -
3-isopropylmalate dehydratase | (2R,3S)-3-isopropylmalate <-> 2-isopropylmaleic acid + H2O | cytosol | - | - | -
3-isopropylmalate dehydrogenase | (2R,3S)-3-isopropylmalate + NAD -> (2S)-2-isopropyl-3-oxosuccinate + H+ + NADH | cytosol | - | - | -
2-oxo-4-methyl-3-carboxypentanoate decarboxylation | (2S)-2-isopropyl-3-oxosuccinate + H+ -> 4-methyl-2-oxopentanoate + CO2 | cytosol | - | - | -
4-hydroxy-L-threonine synthase | 4-(phosphonooxy)-L-threonine + H2O -> 4-hydroxy-L-threonine + phosphate | cytosol | - | - | -
4-hydroxybenzoate formation | 4-hydroxybenzoyl-CoA + H2O -> 4-hydroxybenzoate + CoA + H+ | mitochondrion | - | - | -
hydroxybenzoate octaprenyltransferase | 4-hydroxybenzoate + hexaprenyl diphosphate -> 3-hexaprenyl-4-hydroxybenzoic acid + diphosphate | mitochondrion | - | - | -
4PP-IP5 depyrophosphorylation to IP6 | 4-diphospho-1D-myo-inositol pentakisphosphate + H2O <-> 2 H+ + myo-inositol hexakisphosphate + phosphate | cytosol | - | - | -
5-diphosphoinositol-1,2,3,4,6-pentakisphosphate synthase | ATP + H+ + myo-inositol hexakisphosphate -> 5-diphospho-1D-myo-inositol pentakisphosphate + ADP | cytosol | - | - | -
5-diphosphoinositol-1,2,3,4,6-pentakisphosphate diphosphohydrolase | 5-diphospho-1D-myo-inositol pentakisphosphate + H2O -> 2 H+ + myo-inositol hexakisphosphate + phosphate | cytosol | - | - | -
6PP-IP5 depyrophosphorylation to IP6 | 6-diphospho-1D-myo-inositol pentakisphosphate + H2O <-> 2 H+ + myo-inositol hexakisphosphate + phosphate | cytosol | - | - | -
5PP-IP5 pyrophosphorylation to 4,5-PP2-IP4 | 5-diphospho-1D-myo-inositol pentakisphosphate + 2 H+ + phosphate <-> 4,5-bis(diphospho)-1D-myo-inositol tetrakisphosphate + H2O | cytosol | - | - | -
5PP-IP5 pyrophosphorylation to 5,6-PP2-IP4 | 5-diphospho-1D-myo-inositol pentakisphosphate + 2 H+ + phosphate <-> 5,6-bis(diphospho)-1D-myo-inositol tetrakisphosphate + H2O | cytosol | - | - | -
diphosphoinositol-1,3,4,6-tetrakisphosphate diphosphohydrolase | 5,6-bis(diphospho)-1D-myo-inositol tetrakisphosphate + 3 H2O -> 6 H+ + myo-inositol 1,3,4,5,6-pentakisphosphate + 3 phosphate | cytosol | - | - | -
diphosphoinositol-1,3,4,6-tetrakisphosphate synthase | ATP + 5 H+ + myo-inositol 1,3,4,5,6-pentakisphosphate + 2 phosphate -> 5,6-bis(diphospho)-1D-myo-inositol tetrakisphosphate + ADP + 2 H2O | cytosol | - | - | -
4PP-IP5 pyrophosphorylation to 4,5-PP2-IP4 | 4-diphospho-1D-myo-inositol pentakisphosphate + ATP + 2 H+ -> 4,5-bis(diphospho)-1D-myo-inositol tetrakisphosphate + ADP + H2O | cytosol | - | - | -
5'-nucleotidase (CMP) | CMP + H2O -> cytidine + phosphate | cytosol | - | - | -
cytidine deaminase | cytidine + H+ + H2O -> ammonium + uridine | cytosol | - | - | -
cytidine kinase (GTP) | cytidine + GTP -> CMP + GDP + H+ | cytosol | - | - | -
5-formethyltetrahydrofolate cyclo-ligase | 5-formyltetrahydrofolic acid + ATP -> 5,10-methenyl-THF + ADP + phosphate | cytosol | - | - | -
6PP-IP5 pyrophosphorylation to 5,6-PP2-IP4 | 6-diphospho-1D-myo-inositol pentakisphosphate + ATP + 2 H+ -> 5,6-bis(diphospho)-1D-myo-inositol tetrakisphosphate + ADP + H2O | cytosol | - | - | -
acetyl-CoA synthetase nuclear | acetate + ATP + CoA -> acetyl-CoA + AMP + diphosphate | nucleus | - | - | -
homocitrate synthase | 2-oxoglutarate + acetyl-CoA + H2O -> CoA + H+ + homocitrate | nucleus | - | - | -
acid phosphatase (secreted) | FMN + H2O -> phosphate + riboflavin | extracellular space | - | - | -
acyl carrier protein synthase | CoA + H2O -> adenosine 3',5'-bismonophosphate + 2 H+ + pantetheine 4'-phosphate | mitochondrion | - | - | -
panthetheine-phosphate adenylyltransferase | ATP + H+ + pantetheine 4'-phosphate -> 3'-dephospho-CoA + diphosphate | mitochondrion | - | - | -
dephospho-CoA kinase | 3'-dephospho-CoA + ATP -> ADP + CoA + H+ | mitochondrion | - | - | -
acyl-CoA oxidase (hexacosanoyl-CoA) | hexacosanoyl-CoA + oxygen -> hydrogen peroxide + trans-hexacos-2-enoyl-CoA | compartment p | - | - | -
2-enoyl-CoA hydratase (3-hydroxyhexacosanoyl-CoA) | H2O + trans-hexacos-2-enoyl-CoA -> (S)-3-hydroxyhexacosanoyl-CoA | compartment p | - | - | -
3-hydroxyacyl-CoA dehydrogenase (3-oxohexacosanoyl-CoA) | (S)-3-hydroxyhexacosanoyl-CoA + NAD -> 3-oxohexacosanoyl-CoA + H+ + NADH | compartment p | - | - | -
acetyl-CoA C-acyltransferase (tetracosanoyl-CoA) | 3-oxohexacosanoyl-CoA + CoA -> acetyl-CoA + tetracosanoyl-CoA | compartment p | - | - | -
carnitine O-acetyltransferase | (R)-carnitine + acetyl-CoA -> CoA + O-acetylcarnitine | compartment p | - | - | -
citrate synthase, peroxisomal | acetyl-CoA + H2O + oxaloacetate -> citrate + CoA + H+ | compartment p | - | - | -
malate synthase | acetyl-CoA + glyoxylate + H2O -> (S)-malate + CoA + H+ | compartment p | - | - | -
malate dehydrogenase, peroxisomal | (S)-malate + NAD <-> H+ + NADH + oxaloacetate | compartment p | - | - | -
aspartate transaminase | 2-oxoglutarate + L-aspartate <-> L-glutamate + oxaloacetate | compartment p | - | - | -
tyrosine transaminase | 3-(4-hydroxyphenyl)pyruvate + L-glutamate -> 2-oxoglutarate + L-tyrosine | compartment p | - | - | -
L-erythro-4-hydroxyglutamate:2-oxoglutarate aminotransferase | 2-oxoglutarate + erythro-4-hydroxy-L-glutamic acid -> 4-hydroxy-2-oxoglutarate + L-glutamate | compartment p | - | - | -
acyl-CoA oxidase (tetracosanoyl-CoA) | oxygen + tetracosanoyl-CoA -> hydrogen peroxide + trans-tetracos-2-enoyl-CoA | compartment p | - | - | -
2-enoyl-CoA hydratase (3-hydroxytetracosanoyl-CoA) | H2O + trans-tetracos-2-enoyl-CoA -> (R)-3-hydroxytetracosanoyl-CoA | compartment p | - | - | -
3-hydroxyacyl-CoA dehydrogenase (3-oxotetracosanoyl-CoA) | NAD + (R)-3-hydroxytetracosanoyl-CoA -> H+ + NADH + 3-oxotetracosanoyl-CoA | compartment p | - | - | -
acetyl-CoA C-acyltransferase (docosanoyl-CoA) | CoA + 3-oxotetracosanoyl-CoA -> acetyl-CoA + docosanoyl-CoA | compartment p | - | - | -
acyl-CoA oxidase (docosanoyl-CoA) | oxygen + docosanoyl-CoA -> hydrogen peroxide + trans-docos-2-enoyl-CoA | compartment p | - | - | -
2-enoyl-CoA hydratase (3-hydroxydocosanoyl-CoA) | H2O + trans-docos-2-enoyl-CoA -> (R)-3-hydroxydocosanoyl-CoA | compartment p | - | - | -
3-hydroxyacyl-CoA dehydrogenase (3-oxodocosanoyl-CoA) | NAD + (R)-3-hydroxydocosanoyl-CoA -> H+ + NADH + 3-oxodocosanoyl-CoA | compartment p | - | - | -
acetyl-CoA C-acyltransferase (icosanoyl-CoA) | CoA + 3-oxodocosanoyl-CoA -> acetyl-CoA + icosanoyl-CoA | compartment p | - | - | -
acyl-CoA oxidase (icosanoyl-CoA) | oxygen + icosanoyl-CoA -> hydrogen peroxide + trans-icos-2-enoyl-CoA | compartment p | - | - | -
2-enoyl-CoA hydratase (3-hydroxyicosanoyl-CoA) | H2O + trans-icos-2-enoyl-CoA -> (R)-3-hydroxyicosanoyl-CoA | compartment p | - | - | -
3-hydroxyacyl-CoA dehydrogenase (3-oxoicosanoyl-CoA) | NAD + (R)-3-hydroxyicosanoyl-CoA -> H+ + NADH + 3-oxoicosanoyl-CoA | compartment p | - | - | -
acetyl-CoA C-acyltransferase (stearoyl-CoA) | CoA + 3-oxoicosanoyl-CoA -> acetyl-CoA + stearoyl-CoA | compartment p | - | - | -
acyl-CoA oxidase (octadecanoyl-CoA) | oxygen + stearoyl-CoA -> hydrogen peroxide + trans-octadec-2-enoyl-CoA | compartment p | - | - | -
2-enoyl-CoA hydratase (3-hydroxyoctadecanoyl-CoA) | H2O + trans-octadec-2-enoyl-CoA -> 3-hydroxyoctadecanoyl-CoA | compartment p | - | - | -
3-hydroxyacyl-CoA dehydrogenase (3-oxooctadecanoyl-CoA) | 3-hydroxyoctadecanoyl-CoA + NAD -> 3-oxooctadecanoyl-CoA + H+ + NADH | compartment p | - | - | -